One subsystem of AGORA2 Enterococcus faecalis B1623, a genome-scale metabolic model of Enterococcus faecalis B1623, version 2.01: 12 reactions and 16 genes.

reaction | equation | compartment | EC | gene rule | PMID
N-Acetylglucosamine Kinase | N-acetyl-D-glucosamine + ATP → N-acetyl-D-glucosamine 6-phosphate(2-) + ADP + H+ | cytosol | 2.7.1.59 | - | -
N-Acetylglucosamine-6-Phosphate Deacetylase | N-acetyl-D-glucosamine 6-phosphate(2-) + H2O → Acetate + D-Glucosamine 6-phosphate | cytosol | 3.5.1.25 | S9C_RS12675 or S9C_RS05165 | -
Glucosamine-6-Phosphate Deaminase | D-Glucosamine 6-phosphate + H2O → D-Fructose 6-phosphate + Ammonium | cytosol | 3.5.99.6 | S9C_RS08495 or S9C_RS08420 | -
Glutamine-Fructose-6-Phosphate Transaminase | D-Fructose 6-phosphate + L-glutamine → D-Glucosamine 6-phosphate + L-glutamate | cytosol | 2.6.1.16 | 1157347.3.2499.peg | -
N-acetylmannosamine 6-phosphate epimerase | N-acetyl-D-mannosamine 6-phosphate(2-) ⇌ N-acetyl-D-glucosamine 6-phosphate(2-) | cytosol | 5.1.3.9 | S9C_RS08860 | -
UDP-N-Acetylglucosamine Diphosphorylase | N-Acetyl-D-glucosamine 1-phosphate + H+ + UTP → Diphosphate + UDP-N-acetyl-alpha-D-glucosamine(2-) | cytosol | 2.7.7.23 | 1157347.3.528_5_4.peg | -
UDP-N-acetylglucosamine 2-epimerase | UDP-N-acetyl-alpha-D-glucosamine(2-) ⇌ UDP-N-acetyl-D-mannosamine | cytosol | 5.1.3.14 | S9C_RS04235 | -
beta-1,4-N-acetylmannosaminyltransferase | UDP-N-acetyl-D-mannosamine + Undecaprenyl diphospho N-acetyl-glucosamine ⇌ N-Acetyl-beta-D-mannosaminyl-1,4-N-acetyl-D- glucosaminyldiphosphoundecaprenol + H+ + UDP | cytosol | 2.4.1.187 | S9C_RS11985 | -
UDP-N-acetyl-D-glucosamine 2-epimerase (Hydrolysis) | H2O + UDP-N-acetyl-alpha-D-glucosamine(2-) ⇌ N-acetyl-D-mannosamine + H+ + UDP | cytosol | 3.2.1.183, 5.1.3.14, 5.1.3.7 | S9C_RS04235 | -
UDP-N-Acetylglucosamine 4-Epimerase | UDP-N-acetyl-alpha-D-glucosamine(2-) ⇌ UDP-N-acetyl-D-galactosamine(2-) | cytosol | 5.1.3.7 | S9C_RS09385 or S9C_RS11480 or S9C_RS16750 or S9C_RS19230 | -
UDP-N-acetylglucosamine 1-carboxyvinyltransferase (EC 2.5.1.7) | Phosphoenolpyruvate + UDP-N-acetyl-alpha-D-glucosamine(2-) ⇌ phosphate + UDP-N-acetyl-3-O-(1-carboxyvinyl)-D-glucosamine | cytosol | 2.5.1.7 | S9C_RS18415 or S9C_RS11965 | -
UDPgalactopyranose mutase | UDP-D-galactose(2-) → UDP-D-galacto-1,4-furanose | cytosol | 5.4.99.9 | S9C_RS18030 | -

Genes: S9C_RS12675, S9C_RS05165, S9C_RS08860, S9C_RS08495, S9C_RS08420, 1157347.3.2499.peg, S9C_RS11985, S9C_RS04235, S9C_RS09385, S9C_RS11480, S9C_RS16750, S9C_RS19230, S9C_RS18415, S9C_RS11965, 1157347.3.528_5_4.peg, S9C_RS18030

Subsystem: Aminosugar metabolism